One subsystem of AGORA 1.03 Peptoniphilus indolicus ATCC 29427, a genome-scale metabolic model of Peptoniphilus indolicus ATCC 29427: 9 reactions and 5 genes.

1. acetyl-CoA C-acyltransferase (butanoyl-CoA) (r), EC 2.3.1.16, 2.3.1.9
   Acetyl-CoA + Butanoyl-CoA <=> 3-Oxohexanoyl-CoA + CoA  (cytosol)
   Genes: g.28898.CDS.408 or g.28898.CDS.408

2. acetyl-CoA C-acyltransferase (hexanoyl-CoA) (r), EC 2.3.1.9
   Acetyl-CoA + Hexanoyl-CoA (n-C6:0CoA) <=> 3-Oxooctanoyl-CoA + CoA  (cytosol)
   Genes: g.28898.CDS.408

3. acetyl-CoA C-acyltransferase (octanoyl-CoA) (r), EC 2.3.1.16, 2.3.1.9
   Acetyl-CoA + Octanoyl-CoA (n-C8:0CoA) <=> 3-Oxodecanoyl-CoA + CoA  (cytosol)
   Genes: g.28898.CDS.408

4. acetyl-CoA C-acyltransferase (decanoyl-CoA) (r), EC 2.3.1.9
   Acetyl-CoA + Decanoyl-CoA (n-C10:0CoA) <=> 3-Oxododecanoyl-CoA + CoA  (cytosol)
   Genes: g.28898.CDS.408

5. acetyl-CoA C-acyltransferase (dodecanoyl-CoA) (r), EC 2.3.1.16, 2.3.1.9
   Acetyl-CoA + Dodecanoyl-CoA (n-C12:0CoA) <=> 3-Oxotetradecanoyl-CoA + CoA  (cytosol)
   Genes: g.28898.CDS.408

6. acetyl-CoA C-acyltransferase (tetradecanoyl-CoA) (r), EC 2.3.1.155, 2.3.1.16, 2.3.1.9
   Acetyl-CoA + Tetradecanoyl-CoA (n-C14:0CoA) <=> 3-oxopalmitoyl-CoA(4-) + CoA  (cytosol)
   Genes: g.28898.CDS.408

7. Acetyl Coenzyme A Carboxylase, EC 6.4.1.2
   Acetyl-CoA + ATP + Bicarbonate => ADP + H+ + Malonyl-CoA + phosphate  (cytosol)
   Genes: g.28898.CDS.426

8. Malonyl Coenzyme A-Acp Transacylase, EC 2.3.1.-, 2.3.1.0, 2.3.1.39
   acyl carrier protein + Malonyl-CoA <=> CoA + Malonyl-[acyl-carrier protein]  (cytosol)
   Genes: g.28898.CDS.1851

9. Acetyl Coenzyme A Acp Transacylase, EC 2.3.1.-, 2.3.1.179, 2.3.1.180
   acyl carrier protein + Acetyl-CoA <=> Acetyl-ACP + CoA  (cytosol)
   Genes: g.28898.CDS.1451 and g.28898.CDS.1018

Genes: g.28898.CDS.408, g.28898.CDS.426, g.28898.CDS.1451, g.28898.CDS.1018, g.28898.CDS.1851

Subsystem: Fatty acid oxidation